Streptomycin biosynthesis - Rhizobium sp. 32-5/1
KEGG pathway rhio00521
Organism: Rhizobium sp. 32-5/1 (Prokaryotes > Bacteria > Alphaproteobacteria > Rhizobium)
Genes are placed on KEGG's reference pathway by orthology. The organism may not use every step.
Only part of this genome's gene assignments is listed here.
Class: Metabolism > Biosynthesis of other secondary metabolites

## Reactions
  myo-Inositol => 2,4,6/3,5-Pentahydroxycyclohexanone. myo-Inositol + NAD+ <=> 2,4,6/3,5-Pentahydroxycyclohexanone + NADH + H+ (R01183, EC 1.1.1.18). Catalysed by myo-inositol 2-dehydrogenase / D-chiro-inositol 1-dehydrogenase: iolG (P6U16_17935).
